Alanine, aspartate and glutamate metabolism in Corynebacterium jeikeium K411
Subsystem of 306537.10 (emmamglass/PATHGENN), a genome-scale metabolic model of Corynebacterium jeikeium K411. It holds 17 reactions and 21 genes.
The model file names no subsystems; reactions are grouped by the subsystem or pathway that their identifiers have in BiGG, VMH, KEGG or MetaCyc, so a group may be only a fragment of its pathway.
Gene identifiers with a prefix, such as cjk:jk0454, appear to be sequence matches in KEGG and can belong to other species.

1. (S)-1-Pyrroline-5-Carboxylate:Nadp+ Oxidoreductase, EC 1.5.1.12
   1-Pyrroline-5-carboxylate + 2 H2O + NADP <-> NADPH + L-Glutamate + H+  (cytosol)
   Genes: cjk:jk0454

2. ALT, EC 2.6.1.2
   2-Oxoglutarate + L-Alanine <-> Pyruvate + L-Glutamate  (cytosol)
   Genes: cjk:jk0175

3. 1-Pyrroline-5-Carboxylate Dehydrogenase, EC 1.5.1.12
   2 H2O + NAD + 1-Pyrroline-5-carboxylate <-> NADH + L-Glutamate + H+  (cytosol)
   Genes: cjk:jk0454

4. Glucosamine--Fructose-6-Phosphate Aminotransferase (Isomerizing), EC 2.6.1.16
   L-Glutamine + D-fructose-6-phosphate <-> D-Glucosamine phosphate + L-Glutamate  (cytosol)
   Genes: cjk:jk1735

5. Glutamate-Ammonia Ligase, EC 6.3.1.2
   ATP + NH3 + L-Glutamate -> ADP + Phosphate + L-Glutamine + H+  (cytosol)
   Genes: cjk:jk0702 or cjk:jk0675

6. GLUN, EC 3.5.1.2, 3.5.1.38, 6.3.5.4
   H2O + L-Glutamine -> NH3 + L-Glutamate  (cytosol)
   Genes: cjk:jk1023 or cjk:jk1022 or haxi:HAALTHF_04080n

7. GOGAT, EC 1.4.1.13
   NADP + 2 L-Glutamate <-> NADPH + 2-Oxoglutarate + L-Glutamine + H+  (cytosol)
   Genes: bgy:BGLY_2286 or cjk:jk0076 or cjk:jk0077

8. 2-Oxoglutaramate amidohydrolase, EC 3.5.1.-, 3.5.1.111, 3.5.1.3
   2-Oxoglutaramate + H2O <-> NH3 + 2-Oxoglutarate  (cytosol)
   Genes: ccl:Clocl_1384 or hgn:E6W36_08880

9. Glutamate Dehydrogenase 2, EC 1.4.1.3, 1.4.1.4
   H2O + NADP + L-Glutamate <-> NADPH + NH3 + 2-Oxoglutarate + H+  (cytosol)
   Genes: bgy:BGLY_2286 or cjk:jk0076 or cjk:jk1192 or cjk:jk0077

10. AS, EC 6.3.5.4
   H2O + ATP + L-Aspartate + L-Glutamine -> L-Asparagine + PPi + AMP + L-Glutamate + 2 H+  (cytosol)
   Genes: cjk:jk0714

11. ASNN, EC 3.5.1.1, 3.5.1.38
   H2O + L-Asparagine -> NH3 + L-Aspartate  (cytosol)
   Genes: cjk:jk0762

12. L-Aspartate ammonia-lyase, EC 3.5.1.38, 4.3.1.1
   L-Aspartate <-> NH3 + Fumarate  (cytosol)
   Genes: cjk:jk0951

13. 2-(Nomega-L-arginino)succinate arginine-lyase (fumarate-forming), EC 4.3.2.1
   L-Argininosuccinate <-> L-Arginine + Fumarate  (cytosol)
   Genes: cjk:jk0848

14. ARGSS, EC 6.3.4.5
   ATP + L-Aspartate + Citrulline -> PPi + AMP + 2 H+ + L-Argininosuccinate  (cytosol)
   Genes: cjk:jk0847

15. 2-Oxosuccinamate amidohydrolase, EC 3.5.1.-, 3.5.1.3
   2-Oxosuccinamate + H2O <-> NH3 + Oxaloacetate  (cytosol)
   Genes: ccl:Clocl_1384 or hgn:E6W36_08880

16. Succinate-Semialdehyde Dehydrogenase (Nad(P)+), EC 1.2.1.16, 1.2.1.79
   4-Oxobutanoate + H2O + NADP <-> NADPH + Succinate + 2 H+  (cytosol)
   Genes: cjk:jk1473 or cjk:jk0450

17. Succinate-semialdehyde dehydrogenase, EC 1.2.1.16, 1.2.1.24
   H2O + NAD + 4-Oxobutanoate <-> NADH + Succinate + 2 H+  (cytosol)
   Genes: cjk:jk1473 or cjk:jk0450

Genes: cjk:jk0175, cjk:jk0454, ccl:Clocl_1384, hgn:E6W36_08880, cjk:jk0848, cjk:jk1023, cjk:jk1022, haxi:HAALTHF_04080n, cjk:jk1735, cjk:jk0951, cjk:jk0702, cjk:jk0675, cjk:jk1473, cjk:jk0450, cjk:jk0847, cjk:jk0714, bgy:BGLY_2286, cjk:jk0076, cjk:jk0077, cjk:jk1192, cjk:jk0762